Phenylalanine, tyrosine and tryptophan biosynthesis in Clostridium thermocellum (strain DSM 1313 / LMG 6656 / LQ8)
Subsystem of Path2Models BMID000000142707, a genome-scale metabolic model of Clostridium thermocellum (strain DSM 1313 / LMG 6656 / LQ8). It holds 29 reactions and 26 genes.
The model assigns no subsystems; reactions are grouped by the KEGG pathway of their KEGG reaction, so a group may be only a fragment of its pathway. Arrows are two-way because the pipeline did not curate directions.

- H2O + D-glyceraldehyde 3-phosphate + L-tryptophan zwitterion ⇌ L-serine + (1S,2R)-1-C-(indol-3-yl)glycerol 3-phosphate(2-) in the intracellular. L-serine hydro-lyase [adding 1-C-(indol-3-yl)glycerol 3-phosphate; L-tryptophan and glyceraldehyde-3-phosphate-forming] (EC 4.2.1.20), encoded by Clo1313_0836 or Clo1313_0837 or Clo1313_1046. KEGG R02722.
- indole + D-glyceraldehyde 3-phosphate ⇌ (1S,2R)-1-C-(indol-3-yl)glycerol 3-phosphate(2-) in the intracellular. (1S,2R)-1-C-(indol-3-yl)glycerol 3-phosphate D-glyceraldehyde-3-phosphate-lyase (EC 4.1.2.8, 4.2.1.20), encoded by Clo1313_0837. KEGG R02340.
- H(+) + 1-(2-carboxylatophenylamino)-1-deoxy-D-ribulose 5-phosphate(3-) ⇌ CO(2) + H2O + (1S,2R)-1-C-(indol-3-yl)glycerol 3-phosphate(2-) in the intracellular. 1-(2-Carboxyphenylamino)-1-deoxy-D-ribulose-5-phosphate carboxy-lyase(cyclizing) (EC 4.1.1.48), encoded by Clo1313_1347. KEGG R03508.
- H(+) + prephenate ⇌ CO(2) + H2O + keto-phenylpyruvate in the intracellular. prephenate hydro-lyase (decarboxylating; phenylpyruvate-forming) (EC 1.3.1.12, 4.2.1.51, 4.2.1.91), encoded by Clo1313_2933. KEGG R01373.
- H(+) + L-arogenate(1-) ⇌ CO(2) + H2O + L-phenylalanine in the intracellular. L-arogenate hydro-lyase (decarboxylating; L-phenylalanine-forming) (EC 4.2.1.51, 4.2.1.91), encoded by Clo1313_2933. KEGG R00691.
- prephenate + NAD(+) ⇌ NADH(2-) + CO(2) + 3-(4-hydroxyphenyl)pyruvate in the intracellular. Prephenate:NAD+ oxidoreductase(decarboxylating) (EC 1.3.1.12, 1.3.1.43, 1.3.1.52), encoded by Clo1313_2469. KEGG R01728.
- 2-oxoglutarate + L-tyrosine zwitterion ⇌ 3-(4-hydroxyphenyl)pyruvate + L-glutamate in the intracellular. L-tyrosine:2-oxoglutarate aminotransferase (EC 2.6.1.1, 2.6.1.5, 2.6.1.57, 2.6.1.9), encoded by Clo1313_1467 or Clo1313_1657 or Clo1313_0424 or Clo1313_1619. KEGG R00734.
- CO(2) + 3-(4-hydroxyphenyl)pyruvate + NADPH ⇌ NADP(+) + prephenate in the intracellular. Prephenate:NADP+ oxidoreductase(decarboxylating) (EC 1.3.1.13, 1.3.1.43), encoded by Clo1313_2469. KEGG R01730.
- H(+) + NADPH + 3-Dehydroshikimate ⇌ NADP(+) + shikimate in the intracellular. Shikimate:NADP+ 3-oxidoreductase (EC 1.1.1.25, 1.1.1.282), encoded by Clo1313_1366. KEGG R02413.
- H(+) + 3-phosphoshikimate + ADP ⇌ ATP + shikimate in the intracellular. ATP:shikimate 3-phosphotransferase (EC 2.7.1.71), encoded by Clo1313_0068 or Clo1313_1492. KEGG R02412.
- 3-Dehydroshikimate + pyrroloquinoline quinol(3-) ⇌ pyrroloquinoline quinone + shikimate in the intracellular. Shikimate:pyrroloquinoline-quinone 3-oxidoreductase (EC 1.1.5.8, 1.1.99.25), encoded by Clo1313_1366. KEGG R02415.
- H(+) + NADH(2-) + 3-Dehydroshikimate ⇌ shikimate + NAD(+) in the intracellular. shikimate:NAD+ 3-oxidoreductase (EC 1.1.1.-, 1.1.1.25, 1.1.1.282), encoded by Clo1313_1366. KEGG R06847.
- H2O + NAD(+) + L-phenylalanine ⇌ H(+) + NADH(2-) + NH4(+) + keto-phenylpyruvate in the intracellular. L-phenylalanine:NAD+ oxidoreductase (deaminating) (EC 1.4.1.20, 1.4.1.9), encoded by Clo1313_0424 or Clo1313_1467 or Clo1313_1619 or Clo1313_1657. KEGG R00688.
- H(+) + anthranilate + H2O + pyruvate ⇌ NH4(+) + chorismate(2-) in the intracellular. chorismate pyruvate-lyase (amino-accepting; anthranilate-forming) (EC 4.1.3.27), encoded by Clo1313_1344 or Clo1313_1345. KEGG R00985.
- chorismate(2-) + phosphate ⇌ 5-O-(1-carboxylatovinyl)-3-phosphonatoshikimate in the intracellular. 5-O-(1-Carboxyvinyl)-3-phosphoshikimate phosphate-lyase (chorismate-forming) (EC 4.2.3.5), encoded by Clo1313_1491. KEGG R01714.
- 3-phosphoshikimate + phosphoenolpyruvate ⇌ 5-O-(1-carboxylatovinyl)-3-phosphonatoshikimate + phosphate in the intracellular. Phosphoenolpyruvate:3-phosphoshikimate 5-O-(1-carboxyvinyl)-transferase (EC 2.5.1.19), encoded by Clo1313_0636 or Clo1313_2470. KEGG R03460.
- H(+) + anthranilate + pyruvate + L-glutamate ⇌ chorismate(2-) + L-glutamine zwitterion in the intracellular. Chorismate pyruvate-lyase (amino-accepting) (EC 4.1.3.27), encoded by Clo1313_1344 or Clo1313_1345. KEGG R00986.
- chorismate(2-) ⇌ prephenate in the intracellular. Chorismate pyruvatemutase (EC 5.4.99.5), encoded by Clo1313_0871 or Clo1313_1513. KEGG R01715.
- H2O + dioxygen + L-phenylalanine ⇌ NH4(+) + keto-phenylpyruvate + hydrogen peroxide in the intracellular. L-Phenylalanine:oxygen oxidoreductase (deaminating) (EC 1.4.3.2), encoded by Clo1313_0424 or Clo1313_1467 or Clo1313_1619 or Clo1313_1657. KEGG R00689.
- H(+) + H2O + dioxygen + L-tyrosine zwitterion ⇌ H(+) + NH4(+) + 3-(4-hydroxyphenyl)pyruvate + hydrogen peroxide in the intracellular. L-Tyrosine:oxygen oxidoreductase (deaminating) (EC 1.4.3.2), encoded by Clo1313_0424 or Clo1313_1467 or Clo1313_1619 or Clo1313_1657. KEGG R00729.
- pyruvate + L-tyrosine zwitterion ⇌ 3-(4-hydroxyphenyl)pyruvate + L-alanine zwitterion in the intracellular. L-tyrosine:pyruvate aminotransferase (EC 2.6.1.58), encoded by Clo1313_0424 or Clo1313_1467 or Clo1313_1619 or Clo1313_1657. KEGG R09254.
- pyruvate + L-phenylalanine ⇌ keto-phenylpyruvate + L-alanine zwitterion in the intracellular. L-phenylalanine:pyruvate aminotransferase (EC 2.6.1.58), encoded by Clo1313_0424 or Clo1313_1467 or Clo1313_1619 or Clo1313_1657. KEGG R00692.
- 2-oxoglutarate + L-phenylalanine ⇌ keto-phenylpyruvate + L-glutamate in the intracellular. L-Phenylalanine:2-oxoglutarate aminotransferase (EC 2.6.1.1, 2.6.1.24, 2.6.1.42, 2.6.1.5, 2.6.1.57, 2.6.1.58, 2.6.1.60, 2.6.1.7, 2.6.1.9), encoded by Clo1313_0424 or Clo1313_1619 or Clo1313_1467 or Clo1313_1657. KEGG R00694.
- H2O + L-tryptophan zwitterion ⇌ indole + L-serine in the intracellular. L-serine hydro-lyase (adding indole; L-tryptophan-forming) (EC 4.2.1.122, 4.2.1.20), encoded by Clo1313_0836 or Clo1313_1046 or Clo1313_0837. KEGG R00674.
- H2O + D-erythrose 4-phosphate(2-) + phosphoenolpyruvate ⇌ 7-phospho-2-dehydro-3-deoxy-D-arabino-heptonate + phosphate in the intracellular. Phosphoenolpyruvate:D-erythrose-4-phosphate C-(1-carboxyvinyl)transferase (phosphate hydrolysing, 2-carboxy-2-oxoethyl-forming) (EC 2.5.1.54, 4.1.2.15), encoded by Clo1313_1340 or Clo1313_2468. KEGG R01826.
- (-)-3-dehydroquinate + phosphate ⇌ 7-phospho-2-dehydro-3-deoxy-D-arabino-heptonate in the intracellular. 2-Dehydro-3-deoxy-D-arabino-heptonate 7-phosphate phosphate-lyase (cyclyzing) (EC 4.2.3.4, 4.6.1.3), encoded by Clo1313_1435. KEGG R03083.
- anthranilate + 5-phosphoribosyl diphosphate ⇌ diphosphate(3-) + N-(5-phosphonato-beta-D-ribosyl)anthranilate in the intracellular. N-(5-Phospho-D-ribosyl)anthranilate:pyrophosphate phosphoribosyl-transferase (EC 2.4.2.18), encoded by Clo1313_1346. KEGG R01073.
- N-(5-phosphonato-beta-D-ribosyl)anthranilate ⇌ 1-(2-carboxylatophenylamino)-1-deoxy-D-ribulose 5-phosphate(3-) in the intracellular. N-(5-Phospho-beta-D-ribosyl)anthranilate ketol-isomerase (EC 5.3.1.24), encoded by Clo1313_1348. KEGG R03509.
- H2O + 3-Dehydroshikimate ⇌ (-)-3-dehydroquinate in the intracellular. 3-Dehydroquinate hydro-lyase (EC 4.2.1.10), encoded by Clo1313_1371. KEGG R03084.